L-methionine degradation II in an organism or community that the file does not name
Subsystem of EL (cumbof/muODE), a genome-scale metabolic model of an organism or community that the file does not name. It holds 5 reactions and 1 gene.

1. L-methionine methanethiol-lyase (deaminating;2-oxobutanoate-forming), EC 4.4.1.11
   H2O + L-Methionine => NH3 + MTTL + 2-Oxobutyrate  (cytosol)
   Genes: CP001726_1_298

2. Selenomethionine methanethiol-lyase (deaminating), EC 4.4.1.11
   H2O + Selenomethionine <=> NH3 + 2-Oxobutyrate + Methaneselenol  (cytosol)
   Genes: CP001726_1_298

3. L-methionine methanethiol-lyase, EC 4.4.1.11
   L-Methionine <=> MTTL + 2-Aminobut-2-enoate  (cytosol)
   Genes: CP001726_1_298

4. 2-Aminobut-2-enoate aminohydrolase (spontaneous), EC 4.4.1.11
   H2O + 2-Aminobut-2-enoate => NH3 + 2-Oxobutyrate  (cytosol)
   Genes: CP001726_1_298

5. 2-iminopropanoate deaminase, EC 3.5.99.10
   H2O + 2-iminiopropanoate => Pyruvate + NH3  (cytosol)